Ecoli_iJR904.glc.l3 (cnapy-org/metabolic-pathway-maps): genome-scale metabolic model of an organism or community that the file does not name (continued)
- Cofactor and Prosthetic Group Biosynthesisgene_association: (b0750)name: Quinolinate synthetase A#ABBREVIATION:NadA#equation: [c] : dhap + iasp -- h + (2) h2o + pi + qulngenes: Noneproteins: Noneconfidence_level: 0abbreviation: R_QULNSsynonyms: _0locus: b0750#ABBREVIATION:nadA#: 1, 0
- Oxidative Phosphorylationgene_association: (b0996) and (b0997) or (b1873) and (b1872)name: cytochrome c-type protein in TMAO reductase system III#ABBREVIATION:TorY#equation: _2dmmql8[c] + h[e] + tmao[e] -- 2dmmq8[c] + h2o[e] + tma[e]genes: Noneproteins: Noneconfidence_level: 4abbreviation: R_TMAOR2esynonyms: _0locus: b1873#ABBREVIATION:torY#: 1, 0
- Arginine and Proline Metabolismequation: [c] : 5mtr + atp -- 5mdr1p + adp + hgenes: Noneproteins: Noneec_number: 2.7.1.100confidence_level: 0abbreviation: R_MTRKsynonyms: _0gene_association: None: 1, 0
- Cofactor and Prosthetic Group Biosynthesisgene_association: (b2315)name: folypolyglutamate synthase and dihydrofolate synthase#ABBREVIATION:FolCec#equation: [c] : atp + dhpt + glu-L -- adp + dhf + pigenes: Noneproteins: Noneec_number: 6.3.2.12confidence_level: 0abbreviation: R_DHFSsynonyms: _0locus: b2315#ABBREVIATION:folC#ECNUMBERS:6.3.2.12,-!-,6.3.2.17#: 1, 0
- Arginine and Proline Metabolismequation: [c] : 5mdr1p ltgenes: Noneproteins: Noneec_number: 5.3.1.23confidence_level: 0abbreviation: R_MTRIsynonyms: _0gene_association: None: 1, 0
- Unassignedgene_association: (b0312)name: betaine aldehyde dehydrogenase#ABBREVIATION:BetB#equation: [c] : betald + h2o + nadp -- glyb + (2) h + nadphgenes: Noneproteins: Noneec_number: 1.2.1.8confidence_level: 4abbreviation: R_BETALDHysynonyms: _3locus: b0312#ABBREVIATION:betB#ECNUMBERS:1.2.1.8#: 1, 0
- Unassignedgene_association: (b0312)name: betaine aldehyde dehydrogenase#ABBREVIATION:BetB#equation: [c] : betald + h2o + nad -- glyb + (2) h + nadhgenes: Noneproteins: Noneec_number: 1.2.1.8confidence_level: 4abbreviation: R_BETALDHxsynonyms: _3locus: b0312#ABBREVIATION:betB#ECNUMBERS:1.2.1.8#: 1, 0
- Cofactor and Prosthetic Group Biosynthesisgene_association: (b0029)name: isoprenyl-pyrophosphate synthase and dimethylallyl diphosphate#ABBREVIATION:LytB#equation: [c] : h + h2mb4p + nadh -- h2o + ipdp + nadgenes: Noneproteins: Noneconfidence_level: 1abbreviation: R_IPDPSsynonyms: _0locus: b0029#ABBREVIATION:ispH#ECNUMBERS:1.17.1.2#: 1, 0
- Transport, Extracellulargene_association: (b0401)name: Branched chain amino acid transport system II carrier protein#ABBREVIATION:BrnQ#equation: h[e] + leu-L[e] ltgenes: Noneproteins: Noneconfidence_level: 0abbreviation: R_LEUt2rsynonyms: _0locus: b0401#ABBREVIATION:brnQ#: 1, 0
- Membrane Lipid Metabolismgene_association: (b3918)name: CDP-diacyglycerol pyrophosphatase#ABBREVIATION:Cdhec#equation: [c] : (0.02) cdpdag_EC + h2o -- cmp + (2) h + (0.02) pa_ECgenes: Noneproteins: Noneec_number: 3.6.1.26confidence_level: 0abbreviation: R_CDAPPA_ECsynonyms: _0locus: b3918#ABBREVIATION:cdh#ECNUMBERS:3.6.1.26#: 1, 0
- Cofactor and Prosthetic Group Biosynthesisgene_association: (b2515)name: _2-C-methyl-D-erythritol 2,4-cyclodiphosphate dehydratase#ABBREVIATION:GcpE#equation: [c] : 2mecdp + h -- h2mb4p + h2ogenes: Noneproteins: Noneconfidence_level: 1abbreviation: R_MECDPDHsynonyms: _1locus: b2515#ABBREVIATION:ispG#ECNUMBERS:1.17.4.3#: 1, 0
- Alternate Carbon Metabolismgene_association: (b2542 and b2539 and b2538 and b2540)name: _3-phenylpropionate dioxygenase#ABBREVIATION:HcaCDEF#equation: [c] : h + nadh + o2 + pppn -- cechddd + nadgenes: Noneproteins: Noneconfidence_level: 3abbreviation: R_PPPNDOsynonyms: _0locus: b2542#ABBREVIATION:hcaD#ECNUMBERS:1.18.1.3#: 1, 0
- Alternate Carbon Metabolismgene_association: (b3553)name: _2-deto-D-gluconate reductase#ABBREVIATION:YiaE#equation: [c] : 25dkglcn + h + nadph -- 5dglcn + nadpgenes: Noneproteins: Noneconfidence_level: 4abbreviation: R_DKGLCNR2ysynonyms: _0locus: b3553#ABBREVIATION:yiaE#ECNUMBERS:1.1.1.79,-!-,1.1.1.215#: 1, 0
- Nucleotide Salvage Pathwaygene_association: (b0480)name: _5-nucleotidase / UDP-sugar hydrolase#ABBREVIATION:UshA#equation: [c] : cmp + h2o -- cytd + pigenes: Noneproteins: Noneec_number: 3.1.3.5confidence_level: 0abbreviation: R_NTD4synonyms: _0locus: b0480#ABBREVIATION:ushA#ECNUMBERS:3.6.1.45#: 1, 0
- Cofactor and Prosthetic Group Biosynthesisgene_association: (b0048)name: dihydrofolate reductase#ABBREVIATION:FolA#equation: [c] : dhf + h + nadph ltgenes: Noneproteins: Noneec_number: 1.5.1.3confidence_level: 0abbreviation: R_DHFRsynonyms: _0locus: b0048#ABBREVIATION:folA#ECNUMBERS:1.5.1.3#: 1, 0
- Alternate Carbon Metabolismgene_association: (b0348)name: _2,3-dihydroxyphenylpropionate 1,2-dioxygenase#ABBREVIATION:MhpB#equation: [c] : dhpppn + o2 -- hknddgenes: Noneproteins: Noneec_number: 1.13.11.16confidence_level: 4abbreviation: R_HPPPNDOsynonyms: _4locus: b0348#ABBREVIATION:mhpB#ECNUMBERS:1.13.11.-#: 1, 0
- Nucleotide Salvage Pathwaygene_association: (b0480)name: _5-nucleotidase / UDP-sugar hydrolase#ABBREVIATION:UshA#equation: [c] : amp + h2o -- adn + pigenes: Noneproteins: Noneec_number: 3.1.3.5confidence_level: 0abbreviation: R_NTD7synonyms: _0locus: b0480#ABBREVIATION:ushA#ECNUMBERS:3.6.1.45#: 1, 0
- Methionine Metabolismgene_association: (b4019) or (b3829)name: Cobalamin independent methionine synthase#ABBREVIATION:MetE#equation: [c] : 5mthf + hcys-L -- met-L + thfgenes: Noneproteins: Noneec_number: 2.1.1.13confidence_level: 0abbreviation: R_METSsynonyms: _0locus: b4019#ABBREVIATION:metH#ECNUMBERS:2.1.1.13#: 1, 0
- Membrane Lipid Metabolismgene_association: (b2224)name: acetyl-CoA acetyltransferase#ABBREVIATION:AtoBec#equation: [c] : (2) accoa ltgenes: Noneproteins: Noneec_number: 2.3.1.9confidence_level: 0abbreviation: R_ACACT1rsynonyms: _0locus: b2224#ABBREVIATION:atoB#ECNUMBERS:2.3.1.9#: 1, 0
- Cell Envelope Biosynthesisgene_association: (b2049)name: mannose 1-phosphate guanyltransferase#ABBREVIATION:ManC#equation: [c] : gdp + h + man1p -- gdpmann + pigenes: Noneproteins: Noneec_number: 2.7.7.22confidence_level: 4abbreviation: R_MAN1PT2synonyms: _6locus: b2049#ABBREVIATION:cpsB#ECNUMBERS:2.7.7.22#: 1, 0
- Cofactor and Prosthetic Group Biosynthesisgene_association: (b3187)name: Octaprenyl-diphosphate synthase#ABBREVIATION:IspB#equation: [c] : frdp + (5) ipdp -- octdp + (5) ppigenes: Noneproteins: Noneconfidence_level: 0abbreviation: R_OCTDPSsynonyms: _0locus: b3187#ABBREVIATION:ispB#ECNUMBERS:2.5.1.-#: 1, 0
- Alternate Carbon Metabolismgene_association: (b0349)name: _2-hydroxy-6-ketonona-2,3-dienedioic acid hydrolase#ABBREVIATION:MhpC#equation: [c] : h2o + hkndd -- (2) h + op4en + succgenes: Noneproteins: Noneconfidence_level: 4abbreviation: R_HKNDDHsynonyms: _0locus: b0349#ABBREVIATION:mhpC#ECNUMBERS:3.7.1.-#: 1, 0
- Nucleotide Salvage Pathwaygene_association: (b0171)name: uridylate kinase#ABBREVIATION:PyrHec#equation: [c] : atp + dump ltgenes: Noneproteins: Noneconfidence_level: 0abbreviation: R_URIDK2rsynonyms: _0locus: b0171#ABBREVIATION:pyrH#ECNUMBERS:2.7.4.-#: 1, 0
- Pentose Phosphate Pathwayequation: [c] : 6pgl + h2o -- 6pgc + hgenes: Noneproteins: Noneec_number: 3.1.1.31confidence_level: 0abbreviation: R_PGLsynonyms: _0gene_association: None: 1, 0
- Alternate Carbon Metabolismgene_association: (b3385)name: phosphoglycolate phosphatase#ABBREVIATION:Gph#equation: [c] : 2pglyc + h2o -- glyclt + pigenes: Noneproteins: Noneec_number: 3.1.3.18confidence_level: 4abbreviation: R_PGLYCPsynonyms: _3locus: b3385#ABBREVIATION:gph#ECNUMBERS:3.1.3.18#: 1, 0
- Cofactor and Prosthetic Group Biosynthesisgene_association: (b1638)name: Pyridoxine 5-phosphate oxidase#ABBREVIATION:PdxHec#equation: [c] : o2 + pdx5p ltgenes: Noneproteins: Noneec_number: 1.4.3.5confidence_level: 0abbreviation: R_PDX5POsynonyms: _0locus: b1638#ABBREVIATION:pdxH#ECNUMBERS:1.4.3.5#: 1, 0
- Cell Envelope Biosynthesisgene_association: (b0085)name: UDP-N-acetylmuramoxylalanyl-D-glutamate 2,6-diaminopimelate ligase#ABBREVIATION:MurEec#equation: [c] : 26dap-M + atp + uamag -- adp + h + pi + ugmdgenes: Noneproteins: Noneec_number: 6.3.2.13confidence_level: 0abbreviation: R_UAAGDSsynonyms: _0locus: b0085#ABBREVIATION:murE#ECNUMBERS:6.3.2.13#: 1, 0
- Transport, Extracellulargene_association: (b2415) and (b2416) and (b1818) and (b1817) and (b1819)name: PTS, mannose IID#ABBREVIATION:ManZ#equation: acmana[e] + pep[c] -- acmanap[c] + pyr[c]genes: Noneproteins: Noneconfidence_level: 4abbreviation: R_ACMANAptssynonyms: _0locus: b2416#ABBREVIATION:ptsI#ECNUMBERS:2.7.3.9#: 1, 0
- Nucleotide Salvage Pathwaygene_association: (b0049)name: diadenosine tetraphosphatase#ABBREVIATION:ApaH#equation: [c] : ap5a + h2o -- adp + atp + (2) hgenes: Noneproteins: Noneconfidence_level: 4abbreviation: R_AP5AHsynonyms: _0locus: b0049#ABBREVIATION:apaH#ECNUMBERS:3.6.1.41#: 1, 0
- Citric Acid Cyclegene_association: (b1136)name: isocitrate dehydrogenase#ABBREVIATION:Icd#equation: [c] : icit + nadp ltgenes: Noneproteins: Noneec_number: 1.1.1.42confidence_level: 0abbreviation: R_ICDHyrsynonyms: _0locus: b1136#ABBREVIATION:icd#ECNUMBERS:1.1.1.42#: 1, 0
- Arginine and Proline Metabolismgene_association: (b1745)name: succinylarginine dihydrolase#ABBREVIATION:AstB#equation: [c] : akg + sucorn -- glu-L + sucgsagenes: Noneproteins: Noneconfidence_level: 4abbreviation: R_SOTAsynonyms: _0locus: b1745#ABBREVIATION:astB#ECNUMBERS:3.5.3.-#: 1, 0
- Membrane Lipid Metabolismgene_association: (b0180) and (b2323) and (b1093) and (b1288) or (b2323) and (b0954) and (b1093) and (b1288) or (b0954) and (b1095) and (b1093) and (b1288) or (b0180) and (b1095) and (b1288) and (b1093)name: beta-hydroxydecanoyl thioester dehydrase#ABBREVIATION:FabA#equation: [c] : actACP + (17) h + (5) malACP + (12) nadph -- (5) ACP + (5) co2 + (6) h2o + myrsACP + (12) nadpgenes: Noneproteins: Noneconfidence_level: 0abbreviation: R_C140SNsynonyms: _0locus: b2323#ABBREVIATION:fabB#ECNUMBERS:2.3.1.41#: 1, 0
- Glycolysis/Gluconeogenesisgene_association: (b3916) or (b1723)name: Phosphofructokinase II#ABBREVIATION:PfkB#equation: [c] : atp + f6p -- adp + fdp + hgenes: Noneproteins: Noneec_number: 2.7.1.11confidence_level: 0abbreviation: R_PFKsynonyms: _0locus: b3916#ABBREVIATION:pfkA#ECNUMBERS:2.7.1.11#: 1, 0
- Pyruvate Metabolismgene_association: (b3951 and b3952) or (b0902 and b0903) or (b3114)name: pyruvate formate-lyase and 2-ketobuytrate formate-lyase#ABBREVIATION:TdcE#equation: [c] : coa + pyr -- accoa + forgenes: Noneproteins: Noneconfidence_level: 0abbreviation: R_PFLsynonyms: _0locus: b3952#ABBREVIATION:pflC#: 1, 0
- Nucleotide Salvage Pathwaygene_association: (b0337)name: cytosine deaminase#ABBREVIATION:CodA#equation: [c] : csn + h + h2o -- nh4 + uragenes: Noneproteins: Noneec_number: 3.5.4.1confidence_level: 0abbreviation: R_CSNDsynonyms: _0locus: b0337#ABBREVIATION:codA#ECNUMBERS:3.5.4.1#: 1, 0
- Transport, Extracellulargene_association: (b1216)name: Sodium-calcium/proton antiporter#ABBREVIATION:ChaA#equation: h[e] + na1[c] ltgenes: Noneproteins: Noneconfidence_level: 0abbreviation: R_NAt3_1synonyms: _0locus: b1216#ABBREVIATION:chaA#: 1, 0
- Transport, Extracellulargene_association: (b0451)name: ammonium transporter#ABBREVIATION:AmtB#equation: nh4[e] ltgenes: Noneproteins: Noneconfidence_level: 2abbreviation: R_NH4tsynonyms: _0locus: b0451#ABBREVIATION:amtB#: 1, 0
- Cofactor and Prosthetic Group Biosynthesisgene_association: (b2265) or (b0593)name: isochorismate synthase II#ABBREVIATION:EntC#equation: [c] : chor -- ichorgenes: Noneproteins: Noneconfidence_level: 0abbreviation: R_ICHORSisynonyms: _0locus: b2265#ABBREVIATION:menF#ECNUMBERS:5.4.4.2#: 1, 0
- Cell Envelope Biosynthesisgene_association: (b3972)name: UDP-N-acetylenolpyruvoylglycosamine reductase#ABBREVIATION:MurB#equation: [c] : h + nadph + uaccg -- nadp + uamrgenes: Noneproteins: Noneec_number: 1.1.1.158confidence_level: 0abbreviation: R_UAPGRsynonyms: _0locus: b3972#ABBREVIATION:murB#ECNUMBERS:1.1.1.158#: 1, 0
- Threonine and Lysine Metabolismequation: [c] : akg + sl26da ltgenes: Noneproteins: Noneec_number: 2.6.1.17confidence_level: 0abbreviation: R_SDPTAsynonyms: _0gene_association: None: 1, 0
- Transport, Extracellulargene_association: (b2964) or (b2393)name: NUP, nucleoside H symporter#ABBREVIATION:NupCec#equation: dad-2[e] + h[e] -- dad-2[c] + h[c]genes: Noneproteins: Noneconfidence_level: 0abbreviation: R_DADNt2synonyms: _0locus: b2964#ABBREVIATION:nupG#: 1, 0
- Alanine and Aspartate Metabolismgene_association: (b3744)name: asparagine synthetase A#ABBREVIATION:AsnA#equation: [c] : asp-L + atp + nh4 -- amp + asn-L + h + ppigenes: Noneproteins: Noneec_number: 6.3.1.1confidence_level: 0abbreviation: R_ASNS2synonyms: _0locus: b3744#ABBREVIATION:asnA#ECNUMBERS:6.3.1.1#: 1, 0
- Pyruvate Metabolismgene_association: (b4079) and (b2721 and b2723 and b2724 and b2722 and b2720 and b2719)name: hydrogenase III#ABBREVIATION:HycB#equation: [c] : for + h -- co2 + h2genes: Noneproteins: Noneconfidence_level: 0abbreviation: R_FHLsynonyms: _0locus: b4079#ABBREVIATION:fdhF#ECNUMBERS:1.2.1.2#: 1, 0
- Tyrosine, Tryptophan, and Phenylalanine Metabolismgene_association: (b2600)name: Chorismate mutase T#ABBREVIATION:TyrAec#equation: [c] : nad + pphn -- 34hpp + co2 + nadhgenes: Noneproteins: Noneec_number: 1.3.1.12confidence_level: 0abbreviation: R_PPNDsynonyms: _0locus: b2600#ABBREVIATION:tyrA#ECNUMBERS:5.4.99.5,-!-,1.3.1.12#: 1, 0
- Tyrosine, Tryptophan, and Phenylalanine Metabolismgene_association: (b2601) or (b1704) or (b0754)name: _2-dehydro-3-deoxyphosphoheptonate aldolase H#ABBREVIATION:AroH#equation: [c] : e4p + h2o + pep -- 2dda7p + pigenes: Noneproteins: Noneec_number: 4.1.2.15confidence_level: 0abbreviation: R_DDPAsynonyms: _0locus: b2601#ABBREVIATION:aroF#ECNUMBERS:2.5.1.54#: 1, 0
- Cofactor and Prosthetic Group Biosynthesisgene_association: (b3993)name: thiamin phosphate synthase#ABBREVIATION:ThiE#equation: [c] : 2mahmp + 4mpetz + h -- ppi + thmmpgenes: Noneproteins: Noneec_number: 2.5.1.3confidence_level: 0abbreviation: R_TMPPPsynonyms: _0locus: b3993#ABBREVIATION:thiE#ECNUMBERS:2.5.1.3#: 1, 0
- Alternate Carbon Metabolismgene_association: (b4197)name: L-xylulose 5-phosphate 3-epimerase#ABBREVIATION:SgaU#equation: [c] : xu5p-L -- ru5p-Lgenes: Noneproteins: Noneconfidence_level: 4abbreviation: R_X5PL3Esynonyms: _0locus: b4197#ABBREVIATION:ulaE#ECNUMBERS:-5#: 1, 0
- Alternate Carbon Metabolismgene_association: (b0207) or (b3012)name: _2,5-diketo-D-gluconate reductase A#ABBREVIATION:DkgA#equation: [c] : 25dkglcn + h + nadph -- 2dhguln + nadpgenes: Noneproteins: Noneconfidence_level: 4abbreviation: R_DKGLCNR1synonyms: _0locus: b3012#ABBREVIATION:dkgA#ECNUMBERS:1.1.1.274#: 1, 0
- Arginine and Proline Metabolismgene_association: (b1744)name: Succinylglutamate desuccinylase#ABBREVIATION:AstE#equation: [c] : h2o + sucglu -- glu-L + succgenes: Noneproteins: Noneconfidence_level: 4abbreviation: R_SGDSsynonyms: _0locus: b1744#ABBREVIATION:astE#ECNUMBERS:3.5.1.-#: 1, 0
- Cell Envelope Biosynthesisgene_association: (b3052)name: ADP-L-glycero-D-manno-heptose synthase#ABBREVIATION:RfaEec#equation: [c] : atp + gmhep7p -- adp + gmhep17bp + hgenes: Noneproteins: Noneconfidence_level: 4abbreviation: R_GMHEPKsynonyms: _0locus: b3052#ABBREVIATION:rfaE#ECNUMBERS:2.7.1.-,-!-,2.7.7.-#: 1, 0
- Alternate Carbon Metabolismgene_association: (b4266)name: _5-keto-D-gluconate reductase#ABBREVIATION:IdnO#equation: [c] : 5dglcn + h + nadph ltgenes: Noneproteins: Noneec_number: 1.1.1.69confidence_level: 4abbreviation: R_5DGLCNRsynonyms: _0locus: b4266#ABBREVIATION:idnO#ECNUMBERS:1.1.1.69#: 1, 0
- Transport, Extracellulargene_association: (b2344)name: long chain fatty acid transporter#ABBREVIATION:FadL#equation: h[e] + ttdca[e] -- h[c] + ttdca[c]genes: Noneproteins: Noneconfidence_level: 0abbreviation: R_TTDCAt2synonyms: _0locus: b2344#ABBREVIATION:fadL#: 1, 0
- Transport, Extracellulargene_association: (b3093)name: MFS hexuronate transport#ABBREVIATION:ExuT#equation: galur[e] + h[e] ltgenes: Noneproteins: Noneconfidence_level: 4abbreviation: R_GALURt2rsynonyms: _0locus: b3093#ABBREVIATION:exuT#: 1, 0
- Cofactor and Prosthetic Group Biosynthesisgene_association: (b2615)name: NAD kinase#ABBREVIATION:YfjB#equation: [c] : atp + nad -- adp + h + nadpgenes: Noneproteins: Noneec_number: 2.7.1.23confidence_level: 0abbreviation: R_NADKsynonyms: _0locus: b2615#ABBREVIATION:yfjB#ECNUMBERS:2.7.1.23#: 1, 0
- Oxidative Phosphorylationgene_association: (b3739) and (b3737 and b3736 and b3738) and (b3735 and b3734 and b3733 and b3732 and b3731)name: ATP synthase F1-F0-type proton-ATPase#ABBREVIATION:AtpI#equation: adp[c] + (4) h[e] + pi[c] ltgenes: Noneproteins: Noneec_number: 3.6.3.14confidence_level: 0abbreviation: R_ATPS4rsynonyms: _0locus: b3739#ABBREVIATION:atpI#ECNUMBERS:3.6.3.14#: 1, 0
- Transport, Extracellulargene_association: (b2422) and (b2425) and (b2423) and (b2424) or (b2422) and (b2423) and (b2424) and (b2413) and (b3917)name: ABC thiosulfate transporter (peri_bind)#ABBREVIATION:CysP#equation: atp[c] + h2o[c] + so4[e] -- adp[c] + h[c] + pi[c] + so4[c]genes: Noneproteins: Noneconfidence_level: 4abbreviation: R_SULabcsynonyms: _0locus: b3917#ABBREVIATION:sbp#: 1, 0
- Alternate Carbon Metabolismgene_association: (b4381)name: _2-deoxyribose-5-phosphate aldolase#ABBREVIATION:DeoC#equation: [c] : 2dr5p -- acald + g3pgenes: Noneproteins: Noneec_number: 4.1.2.4confidence_level: 0abbreviation: R_DRPAsynonyms: _0locus: b4381#ABBREVIATION:deoC#ECNUMBERS:4.1.2.4#: 1, 0
- Cysteine Metabolismgene_association: (b3708)name: tryptophan deaminase#ABBREVIATION:TnaA#equation: [c] : cys-L + h2o -- h2s + nh4 + pyrgenes: Noneproteins: Noneec_number: 4.1.99.1confidence_level: 0abbreviation: R_CYSDSsynonyms: _0locus: b3708#ABBREVIATION:tnaA#ECNUMBERS:4.1.99.1#: 1, 0
- Cell Envelope Biosynthesisgene_association: (b3189)name: UDP-N-acetylglucosamine-enolpyruvate transferase#ABBREVIATION:MurA#equation: [c] : pep + uacgam -- pi + uaccggenes: Noneproteins: Noneec_number: 2.5.1.7confidence_level: 0abbreviation: R_UAGCVTsynonyms: _0locus: b3189#ABBREVIATION:murA#ECNUMBERS:2.5.1.7#: 1, 0
- Nucleotide Salvage Pathwaygene_association: (b0238) or (b0125)name: Hypoxanthine phosphoribosyltransferase#ABBREVIATION:Hpt#equation: [c] : hxan + prpp -- imp + ppigenes: Noneproteins: Noneec_number: 2.4.2.8confidence_level: 0abbreviation: R_HXPRTsynonyms: _0locus: b0238#ABBREVIATION:gpt#ECNUMBERS:2.4.2.22#: 1, 0
- Cell Envelope Biosynthesisequation: [c] : h2o + udcpdp -- h + pi + udcppgenes: Noneproteins: Noneec_number: 3.6.1.27confidence_level: 0abbreviation: R_UDCPDPsynonyms: _0gene_association: None: 1, 0
- Cofactor and Prosthetic Group Biosynthesisgene_association: (b2320)name: erythronate-4-phosphate dehydrogenase#ABBREVIATION:PdxB#equation: [c] : 4per + nad ltgenes: Noneproteins: Noneconfidence_level: 0abbreviation: R_PERDsynonyms: _0locus: b2320#ABBREVIATION:pdxB#ECNUMBERS:1.1.1.-#: 1, 0
- Citric Acid Cyclegene_association: (b2210)name: Malate dehydrogenase#ABBREVIATION:Mqo#equation: [c] : mal-L + q8 -- oaa + q8h2genes: Noneproteins: Noneec_number: 1.1.99.16confidence_level: 4abbreviation: R_MDH2synonyms: _0locus: b2210#ABBREVIATION:mqo#ECNUMBERS:1.1.99.16#: 1, 0
- Citric Acid Cyclegene_association: (b2210)name: Malate dehydrogenase#ABBREVIATION:Mqo#equation: [c] : mal-L + mqn8 -- mql8 + oaagenes: Noneproteins: Noneec_number: 1.1.99.16confidence_level: 2abbreviation: R_MDH3synonyms: _0locus: b2210#ABBREVIATION:mqo#ECNUMBERS:1.1.99.16#: 1, 0
- Alternate Carbon Metabolismgene_association: (b1521)name: altronate oxidoreductase#ABBREVIATION:UxaB#equation: [c] : altrn + nad ltgenes: Noneproteins: Noneec_number: 1.1.1.58confidence_level: 4abbreviation: R_TAGURrsynonyms: _0locus: b1521#ABBREVIATION:uxaB#ECNUMBERS:1.1.1.58#: 1, 0
- Folate Metabolismgene_association: (b1415)name: aldehyde dehydrogenase A#ABBREVIATION:AldA#equation: [c] : gcald + h2o + nad -- glyclt + (2) h + nadhgenes: Noneproteins: Noneec_number: 1.2.1.21confidence_level: 0abbreviation: R_GCALDDsynonyms: _0locus: b1415#ABBREVIATION:aldA#ECNUMBERS:1.2.1.22#: 1, 0
- Cell Envelope Biosynthesisgene_association: (b2036)name: UDP-galactropyranose mutase#ABBREVIATION:Glf#equation: [c] : udpgal -- udpgalfurgenes: Noneproteins: Noneec_number: 5.4.99.9confidence_level: 3abbreviation: R_UDPGALMsynonyms: _0locus: b2036#ABBREVIATION:glf#ECNUMBERS:5.4.99.9#: 1, 0
- Nucleotide Salvage Pathwaygene_association: (b0238)name: Xanthine guanine phosphoribosyl transferase#ABBREVIATION:Gpt#equation: [c] : prpp + xan -- ppi + xmpgenes: Noneproteins: Noneec_number: 2.4.2.22confidence_level: 0abbreviation: R_XPPTsynonyms: _0locus: b0238#ABBREVIATION:gpt#ECNUMBERS:2.4.2.22#: 1, 0
- Nucleotide Salvage Pathwayabbreviation: R_ADDgene_association: (b3665)name: putative adenine deaminase#ABBREVIATION:YicP#equation: [c] : ade + h + h2o -- hxan + nh4genes: Noneproteins: Noneec_number: 3.5.4.2confidence_level: 0note: reaction also occures spontaneously - oxidative deaminination (MKA)synonyms: _0locus: b3665#ABBREVIATION:ade#ECNUMBERS:3.5.4.2#: 1, 0
- Putative Transportersgene_association: (b2536)name: putative 3-phenylpropionate transport, MFS#ABBREVIATION:HcaT#equation: h[e] + pppn[e] ltgenes: Noneproteins: Noneconfidence_level: 0abbreviation: R_PPPNt2rsynonyms: _0locus: b2536#ABBREVIATION:hcaT#: 1, 0
- Alternate Carbon Metabolismgene_association: (b2048)name: phosphomannomutase#ABBREVIATION:CpsG#equation: [c] : man1p ltgenes: Noneproteins: Noneec_number: 5.4.2.8confidence_level: 0abbreviation: R_PMANMsynonyms: _0locus: b2048#ABBREVIATION:cpsG#ECNUMBERS:5.4.2.8#: 1, 0
- Transport, Extracellulargene_association: (b2841)name: MFS, L-arabinose proton symporter#ABBREVIATION:AraE#equation: arab-L[e] + h[e] ltgenes: Noneproteins: Noneconfidence_level: 0abbreviation: R_ARBt2rsynonyms: _0locus: b2841#ABBREVIATION:araE#: 1, 0
- Folate Metabolismgene_association: (b0529)name: Methylene-tetrahydrofolate dehydrogenase#ABBREVIATION:FolD#equation: [c] : mlthf + nadp ltgenes: Noneproteins: Noneec_number: 1.5.1.5confidence_level: 0abbreviation: R_MTHFDsynonyms: _0locus: b0529#ABBREVIATION:folD#ECNUMBERS:1.5.1.5,-!-,3.5.4.9#: 1, 0
- Folate Metabolismgene_association: (b0529)name: Methylene-tetrahydrofolate dehydrogenase#ABBREVIATION:FolD#equation: [c] : h2o + methf ltgenes: Noneproteins: Noneec_number: 3.5.4.9confidence_level: 0abbreviation: R_MTHFCsynonyms: _0locus: b0529#ABBREVIATION:folD#ECNUMBERS:1.5.1.5,-!-,3.5.4.9#: 1, 0
- Cell Envelope Biosynthesisgene_association: (b0090)name: N-acetylglucosamine transferase#ABBREVIATION:MurGec#equation: [c] : uacgam + uagmda -- h + uaagmda + udpgenes: Noneproteins: Noneconfidence_level: 0abbreviation: R_UAGPT3synonyms: _0locus: b0090#ABBREVIATION:murG#ECNUMBERS:2.4.1.227#: 1, 0
- Arginine and Proline Metabolismgene_association: (b2988)name: Glutathionylspermidine synthetase and amidase#ABBREVIATION:Gsp#equation: [c] : gtspmd + h2o -- gthrd + spmdgenes: Noneproteins: Noneec_number: 3.5.1.78confidence_level: 4abbreviation: R_GSPMDAsynonyms: _0locus: b2988#ABBREVIATION:gss#ECNUMBERS:3.5.1.78,-!-,6.3.1.8#: 1, 0
- Glycine and Serine Metabolismgene_association: (b2913)name: Phosphoglycerate dehydrogenase#ABBREVIATION:SerA#equation: [c] : 3pg + nad -- 3php + h + nadhgenes: Noneproteins: Noneec_number: 1.1.1.95confidence_level: 0abbreviation: R_PGCDsynonyms: _0locus: b2913#ABBREVIATION:serA#ECNUMBERS:1.1.1.95#: 1, 0
- Transport, Extracellulargene_association: (b2344)name: long chain fatty acid transporter#ABBREVIATION:FadL#equation: h[e] + hdca[e] -- h[c] + hdca[c]genes: Noneproteins: Noneconfidence_level: 0abbreviation: R_HDCAt2synonyms: _0locus: b2344#ABBREVIATION:fadL#: 1, 0
- Cell Envelope Biosynthesisgene_association: (b0918)name: CMP-3-deoxy-D-manno-octulosonate transferase#ABBREVIATION:KdsBec#equation: [c] : ctp + kdo -- ckdo + ppigenes: Noneproteins: Noneec_number: 2.7.7.38confidence_level: 0abbreviation: R_KDOCT2synonyms: _0locus: b0918#ABBREVIATION:kdsB#ECNUMBERS:2.7.7.38#: 1, 0
- Valine, Leucine, and Isoleucine Metabolismgene_association: (b3772) or (b3117) or (b2797) or (b1814)name: Threonine dehydratase#ABBREVIATION:TdcB#previous_ec_number: 4.2.1.16. New EC number 4.3.1.19. Cant enter this....equation: [c] : thr-L -- 2obut + nh4genes: Noneproteins: Noneec_number: 4.3.1.19confidence_level: 0abbreviation: R_THRD_Lsynonyms: _1locus: b3772#ABBREVIATION:ilvA#ECNUMBERS:4.3.1.19#: 1, 0
- Valine, Leucine, and Isoleucine Metabolismgene_association: (b0073)name: Isopropylmalate dehydrogenase#ABBREVIATION:LeuB#equation: [c] : 3c4mop + h -- 4mop + co2genes: Noneproteins: Noneconfidence_level: 0abbreviation: R_OMCDCsynonyms: _0locus: b0073#ABBREVIATION:leuB#ECNUMBERS:1.1.1.85#: 1, 0
- Nucleotide Salvage Pathwaygene_association: (b3648)name: Guanylate kinase#ABBREVIATION:Gmkec#equation: [c] : atp + gmp ltgenes: Noneproteins: Noneec_number: 2.7.4.8confidence_level: 0abbreviation: R_GK1synonyms: _0locus: b3648#ABBREVIATION:gmk#ECNUMBERS:2.7.4.8#: 1, 0
- Cofactor and Prosthetic Group Biosynthesisgene_association: (b0662)name: _2-Octaprenyl3-methyl-6-methoxy-1,4-benzoquinol hydroxylase#ABBREVIATION:UbiF#equation: [c] : 2ommbl + (0.5) o2 -- 2omhmblgenes: Noneproteins: Noneconfidence_level: 0abbreviation: R_OMMBLHXsynonyms: _0locus: b0662#ABBREVIATION:ubiF#ECNUMBERS:1.14.13.-#: 1, 0
- Cofactor and Prosthetic Group Biosynthesisgene_association: (b2264)name: a-ketoglutarate decarboxylase and SHCHC cynthase#ABBREVIATION:MenD#equation: [c] : akg + h + thmpp -- co2 + ssaltppgenes: Noneproteins: Noneec_number: 4.1.1.71confidence_level: 0abbreviation: R_OXGDC2synonyms: _1locus: b2264#ABBREVIATION:menD#ECNUMBERS:4.1.1.71,-!-,2.5.1.64#: 1, 0
- Alternate Carbon Metabolismgene_association: (b2920)name: Propionyl-CoA: succinate CoA-transferase#ABBREVIATION:YgfH#equation: [c] : ppcoa + succ -- ppa + succoagenes: Noneproteins: Noneconfidence_level: 4abbreviation: R_PPCSCTsynonyms: _0locus: b2920#ABBREVIATION:ygfH#ECNUMBERS:2.8.3.-#: 1, 0
- Oxidative Phosphorylationgene_association: (b0432 and b0431 and b0429 and b0430)name: cytochrome oxidase bo3#ABBREVIATION:CyoA#equation: (2.5) h[c] + (0.5) o2[c] + q8h2[c] -- (2.5) h[e] + h2o[c] + q8[c]genes: Noneproteins: Noneconfidence_level: 0abbreviation: R_CYTBO3synonyms: _0locus: b0432#ABBREVIATION:cyoA#ECNUMBERS:1.10.3.-#: 1, 0
- Transport, Extracellulargene_association: (b0855) and (b0857) and (b0854) and (b0856) or (b1443) and (b1442) and (b1440) and (b1441) or (b1123) and (b1125) and (b1124) and (b1126)name: putative ABC spermidine/putrescine transporter (atp_bind)#ABBREVIATION:YdcS#equation: atp[c] + h2o[c] + ptrc[e] -- adp[c] + h[c] + pi[c] + ptrc[c]genes: Noneproteins: Noneconfidence_level: 0abbreviation: R_PTRCabcsynonyms: _0locus: b1443#ABBREVIATION:ydcV#: 1, 0
- Methionine Metabolismgene_association: (b0159)name: Methylthioadenosine nucleosidase#ABBREVIATION:Mtn#equation: [c] : ahcys + h2o -- ade + rhcysgenes: Noneproteins: Noneec_number: 3.2.2.9confidence_level: 4abbreviation: R_AHCYSNSsynonyms: _6locus: b0159#ABBREVIATION:pfs#ECNUMBERS:3.2.2.9,-!-,3.2.2.16#: 1, 0
- Cofactor and Prosthetic Group Biosynthesisgene_association: (b3843) or (b2311)name: Octaprenyl4-hydroxybenzoate decarboxylase II#ABBREVIATION:UbiX#equation: [c] : 3ophb + h -- 2oph + co2genes: Noneproteins: Noneconfidence_level: 0abbreviation: R_OPHBDCsynonyms: _0locus: b3843#ABBREVIATION:ubiD#ECNUMBERS:4.1.1.-#: 1, 0
- Nucleotide Salvage Pathwaygene_association: (b0049)name: diadenosine tetraphosphatase#ABBREVIATION:ApaH#equation: [c] : ap4a + h2o -- (2) adp + (2) hgenes: Noneproteins: Noneec_number: 3.6.1.41confidence_level: 4abbreviation: R_AP4AHsynonyms: _9locus: b0049#ABBREVIATION:apaH#ECNUMBERS:3.6.1.41#: 1, 0
- Alternate Carbon Metabolismgene_association: (b0688) or (b2690)name: putative phosphoglucomutase#ABBREVIATION:YqaB#equation: [c] : g1p ltgenes: Noneproteins: Noneec_number: 5.4.2.2confidence_level: 0abbreviation: R_PGMTsynonyms: _0locus: b2690#ABBREVIATION:yqaB#: 1, 0
- Transport, Extracellulargene_association: (b2415) and (b2416) and (b1818) and (b1819) and (b1817)name: PTS, mannose IID#ABBREVIATION:ManZ#equation: fru[e] + pep[c] -- f6p[c] + pyr[c]genes: Noneproteins: Noneconfidence_level: 4abbreviation: R_FRUpts2synonyms: _0locus: b2416#ABBREVIATION:ptsI#ECNUMBERS:2.7.3.9#: 1, 0
- Cofactor and Prosthetic Group Biosynthesisgene_association: (b2103)name: hydroxy-phosphomethylpyrimidine kinase and hydroxy-methylpyrimidine kinase#ABBREVIATION:ThiDec#equation: [c] : 4ampm + atp -- 2mahmp + adpgenes: Noneproteins: Noneec_number: 2.7.4.7confidence_level: 0abbreviation: R_PMPKsynonyms: _0locus: b2103#ABBREVIATION:thiD#ECNUMBERS:2.7.4.7,-!-,2.7.1.49#: 1, 0
- Purine and Pyrimidine Biosynthesisgene_association: (b1281)name: Orotidine 5-phosphate decarboxylase#ABBREVIATION:PyrF#equation: [c] : h + orot5p -- co2 + umpgenes: Noneproteins: Noneec_number: 4.1.1.23confidence_level: 0abbreviation: R_OMPDCsynonyms: _0locus: b1281#ABBREVIATION:pyrF#ECNUMBERS:4.1.1.23#: 1, 0
- Nucleotide Salvage Pathwaygene_association: (b1238)name: thimidine kinase#ABBREVIATION:Tdk#equation: [c] : atp + thymd -- adp + dtmp + hgenes: Noneproteins: Noneec_number: 2.7.1.21confidence_level: 0abbreviation: R_TMDK1synonyms: _0locus: b1238#ABBREVIATION:tdk#ECNUMBERS:2.7.1.21#: 1, 0
- Alternate Carbon Metabolismgene_association: (b4196) or (b3581)name: _3-keto-L-gulonate 6-phosphate decarboxylase#ABBREVIATION:SgbH#equation: [c] : 3dhgulnp + h -- co2 + xu5p-Lgenes: Noneproteins: Noneconfidence_level: 4abbreviation: R_KG6PDCsynonyms: _0locus: b4196#ABBREVIATION:ulaD#ECNUMBERS:4.1.2.-#: 1, 0
- Cofactor and Prosthetic Group Biosynthesisgene_association: (b2747)name: _4-diphosphocytidyl-2C-methyl-D-eryritol synthase#ABBREVIATION:IspD#equation: [c] : 2me4p + ctp + h -- 4c2me + ppigenes: Noneproteins: Noneconfidence_level: 0abbreviation: R_MEPCTsynonyms: _0locus: b2747#ABBREVIATION:ispD#ECNUMBERS:2.7.7.60#: 1, 0
- Oxidative Phosphorylationgene_association: (b0894 and b0896 and b0895)name: anaerobic dimethyl sulfoxide reductase#ABBREVIATION:DmsABC#equation: [c] : 2dmmql8 + h + tmao -- 2dmmq8 + h2o + tmagenes: Noneproteins: Noneconfidence_level: 4abbreviation: R_TMAOR2synonyms: _0locus: b0896#ABBREVIATION:dmsC#ECNUMBERS:1.8.99.-#: 1, 0
- Transport, Extracellulargene_association: (b3528)name: C4-dicarboxylate transporter#ABBREVIATION:DctA#equation: (2) h[e] + mal-L[e] -- (2) h[c] + mal-L[c]genes: Noneproteins: Noneconfidence_level: 4abbreviation: R_MALt2_2synonyms: _0locus: b3528#ABBREVIATION:dctA#: 1, 0
- Oxidative Phosphorylationgene_association: (b0894 and b0896 and b0895)name: anaerobic dimethyl sulfoxide reductase#ABBREVIATION:DmsABC#equation: [c] : h + mql8 + tmao -- h2o + mqn8 + tmagenes: Noneproteins: Noneconfidence_level: 4abbreviation: R_TMAOR1synonyms: _0locus: b0896#ABBREVIATION:dmsC#ECNUMBERS:1.8.99.-#: 1, 0
- Cofactor and Prosthetic Group Biosynthesisgene_association: (b1993)name: Cobinamide kinase and cobinamide phosphate guanyltransferase#ABBREVIATION:CobU#equation: [c] : adocbi + atp -- adocbip + adp + hgenes: Noneproteins: Noneconfidence_level: 4abbreviation: R_ADOCBIKsynonyms: _0locus: b1993#ABBREVIATION:cobU#ECNUMBERS:?#: 1, 0
- Cofactor and Prosthetic Group Biosynthesisgene_association: (b0154)name: glutamte-1-semialdehyde aminotransferase#ABBREVIATION:HemLec#equation: [c] : glu1sa -- 5aopgenes: Noneproteins: Noneec_number: 5.4.3.8confidence_level: 0abbreviation: R_G1SATisynonyms: _0locus: b0154#ABBREVIATION:hemL#ECNUMBERS:5.4.3.8#: 1, 0
- Alternate Carbon Metabolismgene_association: (b0403)name: maltodextrin glucosidase#ABBREVIATION:MalZ#equation: [c] : h2o + malttr -- glc-D + maltgenes: Noneproteins: Noneconfidence_level: 4abbreviation: R_MLTG1synonyms: _0locus: b0403#ABBREVIATION:malZ#ECNUMBERS:3.2.1.20#: 1, 0
- Alternate Carbon Metabolismgene_association: (b0403)name: maltodextrin glucosidase#ABBREVIATION:MalZ#equation: [c] : h2o + maltttr -- glc-D + malttrgenes: Noneproteins: Noneconfidence_level: 4abbreviation: R_MLTG2synonyms: _0locus: b0403#ABBREVIATION:malZ#ECNUMBERS:3.2.1.20#: 1, 0
- Alternate Carbon Metabolismgene_association: (b0403)name: maltodextrin glucosidase#ABBREVIATION:MalZ#equation: [c] : h2o + maltpt -- glc-D + maltttrgenes: Noneproteins: Noneconfidence_level: 4abbreviation: R_MLTG3synonyms: _0locus: b0403#ABBREVIATION:malZ#ECNUMBERS:3.2.1.20#: 1, 0
- Alternate Carbon Metabolismgene_association: (b0403)name: maltodextrin glucosidase#ABBREVIATION:MalZ#equation: [c] : h2o + malthx -- glc-D + maltptgenes: Noneproteins: Noneconfidence_level: 4abbreviation: R_MLTG4synonyms: _0locus: b0403#ABBREVIATION:malZ#ECNUMBERS:3.2.1.20#: 1, 0
- Alternate Carbon Metabolismgene_association: (b0403)name: maltodextrin glucosidase#ABBREVIATION:MalZ#equation: [c] : h2o + malthp -- glc-D + malthxgenes: Noneproteins: Noneconfidence_level: 4abbreviation: R_MLTG5synonyms: _0locus: b0403#ABBREVIATION:malZ#ECNUMBERS:3.2.1.20#: 1, 0
- Glutamate metabolismgene_association: (b3870) or (b1297)name: putative glutamine synthetase#ABBREVIATION:YcjK#equation: [c] : atp + glu-L + nh4 -- adp + gln-L + h + pigenes: Noneproteins: Noneec_number: 6.3.1.2confidence_level: 0abbreviation: R_GLNSsynonyms: _0locus: b3870#ABBREVIATION:glnA#ECNUMBERS:6.3.1.2#: 1, 0
- Alternate Carbon Metabolismgene_association: (b2168)name: _1-phosphofructokinase#ABBREVIATION:FruK#equation: [c] : atp + f1p -- adp + fdp + hgenes: Noneproteins: Noneec_number: 2.7.1.56confidence_level: 0abbreviation: R_FRUKsynonyms: _0locus: b2168#ABBREVIATION:fruK#ECNUMBERS:2.7.1.56#: 1, 0
- Alternate Carbon Metabolismgene_association: (b3945)name: Glycerol dehydrogenase#ABBREVIATION:GldA#equation: [c] : glyc + nad -- dha + h + nadhgenes: Noneproteins: Noneec_number: 1.1.1.6confidence_level: 4abbreviation: R_GLYCDxsynonyms: _0locus: b3945#ABBREVIATION:gldA#ECNUMBERS:1.1.1.6#: 1, 0
- Transport, Extracellulargene_association: (b0401)name: Branched chain amino acid transport system II carrier protein#ABBREVIATION:BrnQ#equation: h[e] + val-L[e] ltgenes: Noneproteins: Noneconfidence_level: 0abbreviation: R_VALt2rsynonyms: _0locus: b0401#ABBREVIATION:brnQ#: 1, 0
- Transport, Extracellulargene_association: (b1186)name: Na/H antiporter#ABBREVIATION:NhaB#equation: (3) h[e] + (2) na1[c] -- (3) h[c] + (2) na1[e]genes: Noneproteins: Noneconfidence_level: 0abbreviation: R_NAt3_15synonyms: _0locus: b1186#ABBREVIATION:nhaB#: 1, 0
- Transport, Extracellularequation: ac[e] + h[e] ltgenes: Noneproteins: Noneconfidence_level: 0abbreviation: R_ACt2rsynonyms: _0gene_association: None: 1, 0
- Cell Envelope Biosynthesisgene_association: (b2038)name: dTDP-4,deoxyrhamnose 3,5 epimerase#ABBREVIATION:RfbC#equation: [c] : dtdp4d6dg -- dtdp4d6dmgenes: Noneproteins: Noneec_number: 5.1.3.13confidence_level: 3abbreviation: R_TDPDREsynonyms: _5locus: b2038#ABBREVIATION:rfbC#ECNUMBERS:5.1.3.13#: 1, 0
- Transport, Extracellulargene_association: (b0621)name: dicarboxylate transporter#ABBREVIATION:DcuC#equation: h[c] + succ[c] -- h[e] + succ[e]genes: Noneproteins: Noneconfidence_level: 2abbreviation: R_SUCCt2bsynonyms: _0locus: b0621#ABBREVIATION:dcuC#: 1, 0